One subsystem of AGORA 1.03 Nevskia ramosa DSM 11499, a genome-scale metabolic model of Nevskia ramosa DSM 11499: 3 reactions and 1 gene.

reaction | equation | compartment | EC | gene rule | PMID
Myo-Inositol 1-Phosphatase | H2O + 1D-myo-inositol 1-phosphate(2-) → myo-inositol + phosphate | cytosol | 3.1.3.25 | g.207204.CDS.3856 | -
Myo-Inositol 3-Phosphatase | H2O + 1D-myo-inositol 3-phosphate(2-) → myo-inositol + phosphate | cytosol | 3.1.3.25 | g.207204.CDS.3856 | -
Myo-Inositol 4-Phosphatase | H2O + 1D-myo-inositol 4-phosphate(2-) → myo-inositol + phosphate | cytosol | 3.1.3.25 | g.207204.CDS.3856 | -

Subsystem: Inositol phosphate metabolism